One subsystem of Model Exported from COBRA Toolbox (hongzhonglu/yeast_GEM_multi_omics_analysis), a genome-scale metabolic model of Saccharomyces cerevisiae S288C: 21 reactions and 16 genes.

reaction | equation | compartment | EC | gene rule | PMID
acyl-CoA:sterol acyltransferase (oleoyl-CoA:ergosterol), ER membrane | oleoyl-CoA + ergosterol → coenzyme A + ergosteryl oleate | cytoplasm | - | ARE1 [YCR048W] or ARE2 [YNR019W] | -
C-s24 sterol reductase | ergosta-5,7,22,24(28)-tetraen-3beta-ol + H+ + NADPH → ergosterol + NADP(+) | cytoplasm | - | ERG4 [YGL012W] | -
lanosterol synthase | (S)-2,3-epoxysqualene → lanosterol | cytoplasm | - | ERG7 [YHR072W] | -
cytochrome P450 lanosterol 14-alpha-demethylase (NADP) | 2 H+ + lanosterol + 3 NADPH + 3 oxygen → 4,4-dimethyl-5alpha-cholesta-8,14,24-trien-3beta-ol + formate + 4 H2O + 3 NADP(+) | cytoplasm | - | ERG11 [YHR007C] and NCP1 [YHR042W] | -
C-14 sterol reductase | 4,4-dimethyl-5alpha-cholesta-8,14,24-trien-3beta-ol + H+ + NADPH → 14-demethyllanosterol + NADP(+) | cytoplasm | - | ERG24 [YNL280C] | -
C-4 sterol methyl oxidase (4,4-dimethylzymosterol) | 14-demethyllanosterol + 5 H+ + 3 oxygen + 6 Ferrocytochrome b5 → 4beta-methylzymosterol-4alpha-carboxylic acid + 4 H2O + 6 Ferricytochrome b5 | cytoplasm | - | ERG25 [YGR060W] | -
C-3 sterol dehydrogenase (4-methylzymosterol) | 4beta-methylzymosterol-4alpha-carboxylic acid + NAD → 3-dehydro-4-methylzymosterol + carbon dioxide + NADH | cytoplasm | - | ERG26 [YGL001C] | -
C-3 sterol keto reductase (4-methylzymosterol) | 3-dehydro-4-methylzymosterol + H+ + NADPH → 4alpha-methylzymosterol + NADP(+) | cytoplasm | - | ERG27 [YLR100W] | -
C-4 methyl sterol oxidase | 4alpha-methylzymosterol + H+ + NADPH + oxygen → H2O + NADP(+) + zymosterol intermediate 1a | cytoplasm | - | ERG25 [YGR060W] | -
C-3 sterol dehydrogenase | NADP(+) + zymosterol intermediate 1c → carbon dioxide + NADPH + zymosterol intermediate 2 | cytoplasm | - | ERG26 [YGL001C] | -
C-3 sterol keto reductase (zymosterol) | H+ + NADPH + zymosterol intermediate 2 → NADP(+) + zymosterol | cytoplasm | - | ERG27 [YLR100W] | -
S-adenosyl-methionine delta-24-sterol-c-methyltransferase | S-adenosyl-L-methionine + zymosterol → fecosterol + H+ + S-adenosyl-L-homocysteine | cytoplasm | - | ERG6 [YML008C] | -
C-8 sterol isomerase | fecosterol → episterol | cytoplasm | - | ERG2 [YMR202W] | -
C-5 sterol desaturase | episterol + H+ + NADPH + oxygen → ergosta-5,7,24(28)-trien-3beta-ol + 2 H2O + NADP(+) | cytoplasm | - | ERG3 [YLR056W] | -
C-22 sterol desaturase (NADP) | ergosta-5,7,24(28)-trien-3beta-ol + H+ + NADPH + oxygen → ergosta-5,7,22,24(28)-tetraen-3beta-ol + 2 H2O + NADP(+) | cytoplasm | - | ERG5 [YMR015C] | -
cholestenol delta-isomerase, lumped reaction | oxygen + S-adenosyl-L-methionine + zymosterol → ergosta-5,7,22,24(28)-tetraen-3beta-ol + H+ + 2 H2O + S-adenosyl-L-homocysteine | cytoplasm | - | - | -
C-4 methyl sterol oxidase | H+ + NADPH + oxygen + zymosterol intermediate 1a → 2 H2O + NADP(+) + zymosterol intermediate 1b | cytoplasm | - | ERG25 [YGR060W] | -
C-4 methyl sterol oxidase | NADPH + oxygen + zymosterol intermediate 1b → H2O + NADP(+) + zymosterol intermediate 1c | cytoplasm | - | ERG25 [YGR060W] | -
squalene epoxidase (NAD) | H+ + NADH + oxygen + squalene → (S)-2,3-epoxysqualene + H2O + NAD | cytoplasm | - | ERG1 [YGR175C] | -
squalene epoxidase (NADP) | H+ + NADPH + oxygen + squalene → (S)-2,3-epoxysqualene + H2O + NADP(+) | cytoplasm | - | ERG1 [YGR175C] | -
squalene synthase | 2 farnesyl diphosphate + H+ + NADPH → 2 diphosphate + NADP(+) + squalene | cytoplasm | - | ERG9 [YHR190W] | -

Genes: ARE1, ARE2, ERG24, ERG5, ERG26, ERG27, ERG25, ERG3, ERG2, ERG4, ERG11, NCP1, ERG7, ERG6, ERG1, ERG9

Subsystem: Steroid biosynthesis